Cardiolipin Biosynthesis CL(18:2(9Z,12Z)/22:6(4Z,7Z,10Z,13Z,16Z,19Z)/18:0/22:5(4Z,7Z,10Z,13Z,16Z)) (SMP0255774)

Organism: Homo sapiens
Category: Metabolite Pathway / Metabolic

Summary
Cardiolipin (CL) is an important component of the inner mitochondrial membrane where it constitutes about 20% of the total lipid composition. It is essential for the optimal function of numerous enzymes that are involved in mitochondrial energy metabolism (Wikipedia). Cardiolipin biosynthesis occurs mainly in the mitochondria, but there also exists an alternative synthesis route for CDP-diacylglycerol that takes place in the endoplasmic reticulum. This second route may supplement this pathway. All membrane-localized enzymes are coloured dark green in the image. First, dihydroxyacetone phosphate (or glycerone phosphate) from glycolysis is used by the cytosolic enzyme glycerol-3-phosphate dehydrogenase [NAD(+)] to synthesize sn-glycerol 3-phosphate. Second, the mitochondrial outer membrane enzyme glycerol-3-phosphate acyltransferase esterifies an acyl-group to the sn-1 position of sn-glycerol 3-phosphate to form 1-acyl-sn-glycerol 3-phosphate (lysophosphatidic acid or LPA). Third, the enzyme 1-acyl-sn-glycerol-3-phosphate acyltransferase converts LPA into phosphatidic acid (PA or 1,2-diacyl-sn-glycerol 3-phosphate) by esterifying an acyl-group to the sn-2 position of the glycerol backbone. PA is then transferred to the inner mitochondrial membrane to continue cardiolipin synthesis. Fourth, magnesium-dependent phosphatidate cytidylyltransferase catalyzes the conversion of PA into CDP-diacylglycerol. Fifth, CDP-diacylglycerol--glycerol-3-phosphate 3-phosphatidyltransferase synthesizes phosphatidylglycerophosphate (PGP). Sixth, phosphatidylglycerophosphatase and protein-tyrosine phosphatase dephosphorylates PGP to form phosphatidylglycerol (PG). Last, cardiolipin synthase catalyzes the synthesis of cardiolipin by transferring a phosphatidyl group from a second CDP-diacylglycerol to PG. It requires a divalent metal cation cofactor.

Reactions among these elements
1. Dihydroxyacetone phosphate + NADH => Glycerol 3-phosphate + NAD; catalyst: Glycerol-3-phosphate dehydrogenase [NAD(+)], cytoplasmic (GPD1)
2. Linoleoyl-CoA + Glycerol 3-phosphate => Coenzyme A + LysoPA(18:2(9Z,12Z)/0:0); catalyst: Glycerol-3-phosphate acyltransferase (GPAM), glycerol-3-phosphate acyltransferase
3. LysoPA(18:2(9Z,12Z)/0:0) + Docosahexaenoyl-CoA => PA(18:2(9Z,12Z)/22:6(4Z,7Z,10Z,13Z,16Z,19Z)) + Coenzyme A; catalyst: 1-Acyl-sn-glycerol-3-phosphate acyltransferase epsilon (AGPAT5)
4. Cytidine triphosphate + PA(18:2(9Z,12Z)/22:6(4Z,7Z,10Z,13Z,16Z,19Z)) => Pyrophosphate + CDP-DG(18:2(9Z,12Z)/22:6(4Z,7Z,10Z,13Z,16Z,19Z)); catalyst: Phosphatidate cytidylyltransferase 2 (CDS2)
5. CDP-DG(18:2(9Z,12Z)/22:6(4Z,7Z,10Z,13Z,16Z,19Z)) + Glycerol 3-phosphate => PGP(18:2(9Z,12Z)/22:6(4Z,7Z,10Z,13Z,16Z,19Z)) + Cytidine monophosphate; catalyst: CDP-diacylglycerol--glycerol-3-phosphate 3-phosphatidyltransferase, mitochondrial (PGS1)

Proteins
Glycerol-3-phosphate dehydrogenase [NAD(+)], cytoplasmic (GPD1, P21695); 1-Acyl-sn-glycerol-3-phosphate acyltransferase epsilon (AGPAT5, Q9NUQ2); Phosphatidate cytidylyltransferase 2 (CDS2, O95674); CDP-diacylglycerol--glycerol-3-phosphate 3-phosphatidyltransferase, mitochondrial (PGS1, Q32NB8); Phosphatidylglycerophosphatase and protein-tyrosine phosphatase 1 (PTPMT1, Q8WUK0); Cardiolipin synthase (CRLS1, Q9UJA2); Glycerol-3-phosphate acyltransferase

Genes in the diagram
GPAM

Metabolites
CDP-DG(18:0/22:5(4Z,7Z,10Z,13Z,16Z)); CDP-DG(18:2(9Z,12Z)/22:6(4Z,7Z,10Z,13Z,16Z,19Z)); Coenzyme A; Cytidine monophosphate; Cytidine triphosphate; Dihydroxyacetone phosphate; Docosahexaenoyl-CoA; Glycerol 3-phosphate; Hydrogen Ion; Linoleoyl-CoA; LysoPA(18:2(9Z,12Z)/0:0); NAD; NADH; PA(18:2(9Z,12Z)/22:6(4Z,7Z,10Z,13Z,16Z,19Z)); PG(16:0/16:0); PGP(18:2(9Z,12Z)/22:6(4Z,7Z,10Z,13Z,16Z,19Z)); Phosphate; Pyrophosphate; Water

References
PMID 16678169, PMID 21173190, PMID 22409430, PMID 16460752, PMID 24549054, PMID 7772607, PMID 14702039, PMID 17974005